# Carbon fixation in photosynthetic organisms - Streptomyces sp. N50
KEGG pathway strk00710
Organism: Streptomyces sp. N50 (Prokaryotes > Bacteria > Actinomycetota > Streptomyces)
The steps and any description are KEGG's general ones. This genome's genes are matched to them by orthology.
Only part of this genome's gene assignments is listed here.
Class: Metabolism > Energy metabolism

## CAM (Crassulacean acid metabolism), dark (module M00168, complete in this genome)
1. Phosphoenolpyruvate + CO2 => Oxaloacetate. Orthophosphate + Oxaloacetate <=> H2O + Phosphoenolpyruvate + CO2 (R00345, EC 4.1.1.31). Catalysed by phosphoenolpyruvate carboxylase: ppc (R2B38_15815).
2. Oxaloacetate => (S)-Malate. (S)-Malate + NAD+ <=> Oxaloacetate + NADH + H+ (R00342, EC 1.1.1.37). Catalysed by malate dehydrogenase: R2B38_25575.

## Further reactions
D-Glyceraldehyde 3-phosphate <=> Glycerone phosphate (R01015, EC 5.3.1.1). Catalysed by triosephosphate isomerase (TIM): tpiA (R2B38_08155).
D-Fructose 1,6-bisphosphate => D-Fructose 6-phosphate. D-Fructose 1,6-bisphosphate + H2O <=> D-Fructose 6-phosphate + Orthophosphate (R00762, EC 3.1.3.11). Catalysed by fructose-1,6-bisphosphatase II: glpX (R2B38_27070).
D-Erythrose 4-phosphate + D-Fructose 6-phosphate => Sedoheptulose 7-phosphate + D-Glyceraldehyde 3-phosphate. Sedoheptulose 7-phosphate + D-Glyceraldehyde 3-phosphate <=> D-Erythrose 4-phosphate + D-Fructose 6-phosphate (R08575, EC 2.2.1.2). Catalysed by transaldolase: tal (R2B38_08115), tal (R2B38_35940).
D-Ribose 5-phosphate <=> D-Ribulose 5-phosphate (R01056, EC 5.3.1.6). Catalysed by ribose 5-phosphate isomerase B: R2B38_12760, R2B38_50730.
Pyruvate => Phosphoenolpyruvate. ATP + Pyruvate + Orthophosphate <=> AMP + Phosphoenolpyruvate + Diphosphate (R00206, EC 2.7.9.1). Catalysed by pyruvate, orthophosphate dikinase: ppdK (R2B38_11855).

## Modules complete in this genome
CAM (Crassulacean acid metabolism), dark (M00168)
